# De Novo Triacylglycerol Biosynthesis TG(i-20:0/17:0/i-14:0) (SMP0103805, PW104845)

Organism: Mus musculus
Category: Metabolic
Propagated by homology from PW040935

## Description
A triglyceride (TG, triacylglycerol, TAG, or triacylglyceride) is an ester derived from glycerol and three fatty acids. Triglycerides are the main constituents of body fat in humans and other animals, as well as vegetable fat. They are also present in the blood to enable the bidirectional transference of adipose fat and blood glucose from the liver, and are a major component of human skin oils (Wikipedia). De novo biosynthesis of triglycerides is also known as the phosphatidic acid pathway, and it is mainly associated with the liver and adipose tissue. All membrane-localized enzymes are coloured dark green in the image. First, dihydroxyacetone phosphate (or glycerone phosphate) from glycolysis is used by the cytosolic enzyme glycerol-3-phosphate dehydrogenase [NAD(+)] to synthesize sn-glycerol 3-phosphate. Second, the mitochondrial outer membrane enzyme glycerol-3-phosphate acyltransferase esterifies an acyl-group to the sn-1 position of sn-glycerol 3-phosphate to form 1-acyl-sn-glycerol 3-phosphate (lysophosphatidic acid or LPA). The next three steps are localized to the endoplasmic reticulum membrane. The enzyme 1-acyl-sn-glycerol-3-phosphate acyltransferase converts LPA into phosphatidic acid (1,2-diacyl-sn-glycerol 3-phosphate) by esterifying an acyl-group to the sn-2 position of the glycerol backbone. Next, magnesium-dependent phosphatidate phosphatase catalyzes the conversion of phosphatidic acid into diacylglycerol. Last, the enzyme diacylglycerol O-acyltransferase synthesizes triacylglycerol from diacylglycerol and a fatty acyl-CoA.

## Proteins
Diacylglycerol O-acyltransferase 1 (Dgat1, Q9Z2A7); Glycerol-3-phosphate acyltransferase 1, mitochondrial (Gpam, Q61586); Phosphatidate phosphatase LPIN1 (Lpin1, Q91ZP3); 1-acyl-sn-glycerol-3-phosphate acyltransferase beta (Agpat2, Q8K3K7); Glycerol-3-phosphate dehydrogenase [NAD(+)], cytoplasmic (Gpd1, P13707)

## Metabolites
Coenzyme A; DG(i-20:0/17:0/0:0); Dihydroxyacetone phosphate; Glycerol 3-phosphate; Heptadecanoyl-CoA; Hydrogen Ion; Isoeicosanoyl-CoA; Isotetradecanoyl-CoA; LPA(i-20:0/0:0); NAD; NADH; PA(i-20:0/17:0); Phosphate; TG(i-20:0/17:0/i-14:0); Water

## Steps
1. NADH + Dihydroxyacetone phosphate + Hydrogen Ion => NAD + Glycerol 3-phosphate; catalysed by Glycerol-3-phosphate dehydrogenase [NAD(+)], cytoplasmic (Gpd1)
2. Isoeicosanoyl-CoA + Glycerol 3-phosphate => Coenzyme A + LPA(i-20:0/0:0); catalysed by Glycerol-3-phosphate acyltransferase 1, mitochondrial (Gpam)
3. Transport: LPA(i-20:0/0:0) [Mitochondrial Outer Membrane] => LPA(i-20:0/0:0) [Endoplasmic Reticulum Membrane]
4. Heptadecanoyl-CoA + LPA(i-20:0/0:0) => Coenzyme A + PA(i-20:0/17:0); catalysed by 1-acyl-sn-glycerol-3-phosphate acyltransferase beta (Agpat2)
5. Water + PA(i-20:0/17:0) => DG(i-20:0/17:0/0:0) + Phosphate; catalysed by Phosphatidate phosphatase LPIN1 (Lpin1)
6. Isotetradecanoyl-CoA + DG(i-20:0/17:0/0:0) => Coenzyme A + TG(i-20:0/17:0/i-14:0); catalysed by Diacylglycerol O-acyltransferase 1 (Dgat1)

## Linked pathways
Glycolysis via Dihydroxyacetone phosphate

## References
PMID 8944226